AAA041L13 (joshamilton/Hamilton_acI_2017): Propanoate metabolism
Organism: an organism or community that the file does not name
3 reactions and 2 genes.
The model file names no subsystems; reactions are grouped by the subsystem or pathway that their identifiers have in BiGG, VMH, KEGG or MetaCyc, so a group may be only a fragment of its pathway.

reaction | equation | compartment | EC | gene rule | PMID
Propinol adenylate:CoA ligase (AMP-forming) | Propionyladenylate → AMP + Propionyl-CoA | cytosol | 6.2.1.1, 6.2.1.17 | AAA041L13_CDS_2573 or AAA041L13_CDS_2433 | -
Propanoate:CoA ligase (ADP-forming) | Propionate ⇌ Propionyl-CoA | cytosol | 6.2.1.13 | unknown gene and (AAA041L13_CDS_2573 or AAA041L13_CDS_2433) | -
Propanoate:CoA ligase (AMP-forming) | Propionyladenylate → ATP + Propionate | cytosol | 6.2.1.1, 6.2.1.17 | AAA041L13_CDS_2573 or AAA041L13_CDS_2433 | -